One subsystem of E_coli_E2348_69 (behzadk/ParaGEM), a genome-scale metabolic model of an organism or community that the file does not name: 6 reactions and 5 genes.
The model file names no subsystems; reactions are grouped by the subsystem or pathway that their identifiers have in BiGG, VMH, KEGG or MetaCyc, so a group may be only a fragment of its pathway.

1. Lysine oxygenase, EC 1.13.12.2
   L-Lysine + O2 -> CO2 + H+ + H2O + 5-Aminopentanamide  (cytosol)

2. APENTAMAH, EC 3.5.1.30
   H2O + 5-Aminopentanamide -> 5-Aminopentanoate + Ammonia  (cytosol)
   Genes: CAS08074_1

3. 5-aminopentanoate:2-oxoglutarate aminotransferase, EC 2.6.1.48
   2-Oxoglutarate + 5-Aminopentanoate <-> L-Glutamate + 5-Oxopentanoate  (cytosol)
   Genes: CAS10473_1

4. Glutarate-semialdehyde:NAD+ oxidoreductase, EC 1.2.1.20
   H2O + NAD+ + 5-Oxopentanoate -> 2 H+ + NADH + Glutarate  (cytosol)
   Genes: CAS08072_1 or CAS10472_1

5. Glutaryl-CoA synthetase, EC 6.2.1.6
   ATP + CoA + Glutarate -> ADP + Phosphate + Glutaryl-CoA  (cytosol)
   Genes: CAS08156_1

6. Glutaryl-CoA dehydrogenase (citosol), EC 1.3.99.7
   FAD + H+ + Glutaryl-CoA -> Crotonoyl-CoA + CO2 + FADH2  (cytosol)

Genes: CAS08074_1, CAS10473_1, CAS08156_1, CAS08072_1, CAS10472_1

Subsystem: Lysine metabolism